A KEGG organism pathway
Organism: Buchnera aphidicola (Cinara tujafilina) (Prokaryotes > Bacteria > Enterobacteria > Buchnera)
The steps and any description are KEGG's general ones. This genome's genes are matched to them by orthology.
Only part of this genome's gene assignments is listed here.

Interactions and regulation (reference wiring, genes placed by orthology):
* Key: -> activation, -| inhibition, => induced expression, =| repressed expression, --- binding, -+- dissociation, ..> indirect effect, -/- lost interaction, ... state change.
* iscS -> sirA
* sirA -> yheN
* yheN -> yheM; yccK
* yccK -> trmU (binding/association)
* yheL -> yheM

Genes:
* trmU (BCTU_171): tRNA-uridine 2-sulfurtransferase [K00566; EC 2.8.1.13]
* sirA (BCTU_290): tRNA 2-thiouridine synthesizing protein A [K04085; EC 2.8.1.-]
* iscS (BCTU_398): cysteine desulfurase [K04487; EC 2.8.1.7]
* yheN (BCTU_360): tRNA 2-thiouridine synthesizing protein D [K07235; EC 2.8.1.-]
* yheM (BCTU_359): tRNA 2-thiouridine synthesizing protein C [K07236]
* yheL (BCTU_358): tRNA 2-thiouridine synthesizing protein B [K07237]
* yccK (BCTU_301): tRNA 2-thiouridine synthesizing protein E [K11179; EC 2.8.1.-]

The pathway described above: Sulfur relay system - Buchnera aphidicola (Cinara tujafilina)
KEGG pathway baj04122
Class: Genetic Information Processing > Folding, sorting and degradation

Ubiquitin and ubiquitin-like proteins (Ubls) are signalling messengers that control many cellular functions, such as cell proliferation, apoptosis, and DNA repair. It is suggested that Ub-protein modification evolved from prokaryotic sulfurtransfer systems. Molybdenum cofactor (Moco) and thiamin are sulfur-containing cofactors whose biosynthesis includes a key sulfur transfer step that uses unique sulfur carrier proteins, MoaD and ThiS. Ubiquitin, MoaD, and ThiS are all structurally related proteins whose C-termini are activated through adenylation by homologous E1-like enzymes. s2T biosynthesis may share similar chemistry with Moco and thiamin synthesis. In Saccharomyces cerevisiae, Urm1 and Uba4 function as part of a ubl protein conjugation system, though they have sequence homology to bacterial sulfur-transfer enzymes and the ability to function in sulfur transfer.
